# Degradation of aromatic compounds - Leucobacter denitrificans
KEGG pathway ldn01220
Organism: Leucobacter denitrificans (Prokaryotes > Bacteria > Actinomycetota > Leucobacter)
The steps and any description are KEGG's general ones. This genome's genes are matched to them by orthology.
Class: Pathway map

Microorganisms are known to be capable of degrading diverse chemical substances including man-made chemicals in the environment that are mostly aromatic compounds. This diagram illustrates combination patterns of reaction modules for biodegradation of aromatic compounds, consisting of three main types of ring dihydroxylation modules, followed by meta- or ortho-cleavage modules, together with an optional preprocessing module for converting methyl group to carboxyl group on the aromatic ring.

[Reactions]
- Catechol => 2-Hydroxymuconate semialdehyde. Catechol + Oxygen <=> 2-Hydroxymuconate semialdehyde (R00816, EC 1.13.11.2). Catalysed by catechol 2,3-dioxygenase: H9L06_01400, H9L06_04705.
- 4-Methylcatechol => 2-Hydroxy-5-methyl-cis,cis-muconic semialdehyde. 4-Methylcatechol + Oxygen <=> 2-Hydroxy-5-methyl-cis,cis-muconic semialdehyde (R05295, EC 1.13.11.2). Catalysed by catechol 2,3-dioxygenase: H9L06_01400, H9L06_04705.
- trans-Cinnamate => cis-3-(3-Carboxyethenyl)-3,5-cyclohexadiene-1,2-diol. trans-Cinnamate + Oxygen + NADH + H+ <=> cis-3-(3-Carboxyethenyl)-3,5-cyclohexadiene-1,2-diol + NAD+ (R06783, EC 1.14.12.19). Catalysed by 3-phenylpropionate/trans-cinnamate dioxygenase ferredoxin reductase component: H9L06_07720; 3-phenylpropionate/trans-cinnamate dioxygenase ferredoxin component: H9L06_02350.
- 2-Hydroxycyclohexane-1-carbonyl-CoA => 2-Oxocyclohexane-1-carbonyl-CoA. 2-Hydroxycyclohexane-1-carbonyl-CoA + NAD+ <=> 2-Oxocyclohexane-1-carbonyl-CoA + NADH + H+ (R05582, EC 1.1.1.-). Catalysed by 2-hydroxycyclohexanecarboxyl-CoA dehydrogenase: H9L06_06620.
- 2,3-Dihydroxytoluene => 2-Hydroxy-6-keto-2,4-heptadienoate. 2,3-Dihydroxytoluene + Oxygen <=> 2-Hydroxy-6-keto-2,4-heptadienoate (R04089, EC 1.13.11.2). Catalysed by catechol 2,3-dioxygenase: H9L06_01400, H9L06_04705.
- Adipate semialdehyde => Adipate. Adipate semialdehyde + NADP+ + H2O <=> Adipate + NADPH + H+ (R05099, EC 1.2.1.4). Catalysed by NADP-dependent aldehyde dehydrogenase: H9L06_03900.
- 3-Vinylcatechol => 2-Hydroxy-6-oxoocta-2,4,7-trienoate. 3-Vinylcatechol + Oxygen <=> 2-Hydroxy-6-oxoocta-2,4,7-trienoate (R05404, EC 1.13.11.2). Catalysed by catechol 2,3-dioxygenase: H9L06_01400, H9L06_04705.
- Phenylpropanoate => cis-3-(Carboxy-ethyl)-3,5-cyclo-hexadiene-1,2-diol. Phenylpropanoate + Oxygen + NADH + H+ <=> cis-3-(Carboxy-ethyl)-3,5-cyclo-hexadiene-1,2-diol + NAD+ (R06782, EC 1.14.12.19). Catalysed by 3-phenylpropionate/trans-cinnamate dioxygenase ferredoxin reductase component: H9L06_07720; 3-phenylpropionate/trans-cinnamate dioxygenase ferredoxin component: H9L06_02350.
- 1-Hydroxymethylnaphthalene => 1-Naphthaldehyde. 1-Hydroxymethylnaphthalene + NAD+ <=> 1-Naphthaldehyde + NADH + H+ (R06917, EC 1.1.1.1). Catalysed by alcohol dehydrogenase, propanol-preferring: H9L06_03830, H9L06_07300.
- (2-Naphthyl)methanol => 2-Naphthaldehyde. (2-Naphthyl)methanol + NAD+ <=> 2-Naphthaldehyde + NADH + H+ (R06927, EC 1.1.1.1). Catalysed by alcohol dehydrogenase, propanol-preferring: H9L06_03830, H9L06_07300.
